Cardiolipin Biosynthesis CL(15:0/16:0/19:0/22:0) (SMP0279119)

Organism: Mus musculus
Category: Metabolite Pathway / Metabolic

Summary
Cardiolipin (CL) is an important component of the inner mitochondrial membrane where it constitutes about 20% of the total lipid composition. It is essential for the optimal function of numerous enzymes that are involved in mitochondrial energy metabolism (Wikipedia). Cardiolipin biosynthesis occurs mainly in the mitochondria, but there also exists an alternative synthesis route for CDP-diacylglycerol that takes place in the endoplasmic reticulum. This second route may supplement this pathway. All membrane-localized enzymes are coloured dark green in the image. First, dihydroxyacetone phosphate (or glycerone phosphate) from glycolysis is used by the cytosolic enzyme glycerol-3-phosphate dehydrogenase [NAD(+)] to synthesize sn-glycerol 3-phosphate. Second, the mitochondrial outer membrane enzyme glycerol-3-phosphate acyltransferase esterifies an acyl-group to the sn-1 position of sn-glycerol 3-phosphate to form 1-acyl-sn-glycerol 3-phosphate (lysophosphatidic acid or LPA). Third, the enzyme 1-acyl-sn-glycerol-3-phosphate acyltransferase converts LPA into phosphatidic acid (PA or 1,2-diacyl-sn-glycerol 3-phosphate) by esterifying an acyl-group to the sn-2 position of the glycerol backbone. PA is then transferred to the inner mitochondrial membrane to continue cardiolipin synthesis. Fourth, magnesium-dependent phosphatidate cytidylyltransferase catalyzes the conversion of PA into CDP-diacylglycerol. Fifth, CDP-diacylglycerol--glycerol-3-phosphate 3-phosphatidyltransferase synthesizes phosphatidylglycerophosphate (PGP). Sixth, phosphatidylglycerophosphatase and protein-tyrosine phosphatase dephosphorylates PGP to form phosphatidylglycerol (PG). Last, cardiolipin synthase catalyzes the synthesis of cardiolipin by transferring a phosphatidyl group from a second CDP-diacylglycerol to PG. It requires a divalent metal cation cofactor.

References
PMID 3027100, PMID 3755721, PMID 3015943, PMID 1721057, PMID 16682971, PMID 16141072